One subsystem of 700447 (SBRG/Pseudomonas_putida_GEMs), a genome-scale metabolic model of an organism or community that the file does not name: 4 reactions and 4 genes.
The model file names no subsystems; reactions are grouped by the subsystem or pathway that their identifiers have in BiGG, VMH, KEGG or MetaCyc, so a group may be only a fragment of its pathway.

1. 3 hydroxybutyryl CoA dehydratase, EC 4.2.1.55
   Crotonoyl-CoA + H2O ⇌ (R)-3-Hydroxybutyryl-CoA  (cytosol)
   Genes: PP_4817

2. R 3 HydroxybutanoateNAD oxidoreductase, EC 1.1.1.30
   (R)-3-Hydroxybutanoate + NAD+ ⇌ Acetoacetate + H+ + NADH  (cytosol)
   Genes: PP_3073

3. HCO3 equilibration reaction, EC 4.2.1.1
   CO2 + H2O ⇌ H+ + Bicarbonate  (cytosol)
   Genes: PP_0100

4. SSAH
   2 H+ + NADH + Succinic semialdehyde ⇌ 4-hydroxybutyrate + NAD+  (cytosol)
   Genes: 4hbD [CD630_23380]

Subsystem: Butanoate metabolism